Glycerolipid metabolism in Pseudomonas aeruginosa
Subsystem of Pseudomonas_aeruginosa_W91453_SEED_model (liaochen1988/Source_code_for_Pseudomonas_Metabolomics_Paper), a genome-scale metabolic model of Pseudomonas aeruginosa. It holds 4 reactions and 16 genes.
The model file names no subsystems; reactions are grouped by the subsystem or pathway that their identifiers have in BiGG, VMH, KEGG or MetaCyc, so a group may be only a fragment of its pathway.

reaction | equation | compartment | EC | gene rule | PMID
rxn00615_c0: ATP:glycerol 3-phosphotransferase | ATP + Glycerol <-> ADP + H+ + Glycerol-3-phosphate | cytosol_0 | 2.7.1.30 | fig|287.6639.peg.1532 or fig|287.6639.peg.2085 or fig|287.6639.peg.1535 | -
rxn00763_c0: Glycerol:NAD+ oxidoreductase | NAD + Glycerol <-> NADH + H+ + D-Glyceraldehyde | cytosol_0 | 1.1.1.-, 1.1.1.1, 1.1.1.21 | fig|287.6639.peg.6672 or fig|287.6639.peg.6391 or fig|287.6639.peg.4564 or fig|287.6639.peg.3324 or fig|287.6639.peg.3684 | -
rxn01286_c0: D-Glyceraldehyde:NAD+ oxidoreductase | H2O + NAD + D-Glyceraldehyde -> NADH + 2 H+ + Glycerate | cytosol_0 | 1.2.1.3 | fig|287.6639.peg.1046 or fig|287.6639.peg.3540 or fig|287.6639.peg.6553 or fig|287.6639.peg.804 or fig|287.6639.peg.3691 or fig|287.6639.peg.243 or fig|287.6639.peg.399 | -
rxn02235_c0: propane-1,3-diol:NAD+ 1-oxidoreductase | NAD + 1,3-Propanediol <-> NADH + H+ + 3-Hydroxypropanal | cytosol_0 | 1.1.1.202 | fig|287.6639.peg.3420 or fig|287.6639.peg.3420 | -